Transport, Golgi Apparatus in an organism or community that the file does not name
Subsystem of Scerevisiae_iND750 (cnapy-org/metabolic-pathway-maps), a genome-scale metabolic model of an organism or community that the file does not name. It holds 4 reactions.
The model file names no subsystems; reactions are grouped by the subsystem or pathway that their identifiers have in BiGG, VMH, KEGG or MetaCyc, so a group may be only a fragment of its pathway.

1. CO2 Golgi transport (CO2tg)
   CO2 [cytosol] ⇌ CO2 [GolgiApparatus]

2. GDP Golgi transport via proton anitport (GDPt3g)
   GDP [GolgiApparatus] + H+ [cytosol] ⇌ GDP [cytosol] + H+ [GolgiApparatus]

3. phosphatidylethanolamine Golgi transport, yeast-specific (PEtg_SC)
   phosphatidylethanolamine, yeast-specific [cytosol] ⇌ phosphatidylethanolamine, yeast-specific [GolgiApparatus]

4. phosphatidylserine Golgi transport, yeast-specific (PStg_SC)
   phosphatidylserine, yeast-specific [cytosol] ⇌ phosphatidylserine, yeast-specific [GolgiApparatus]